One subsystem of Path2Models BMID000000142628, a genome-scale metabolic model of Helicobacter pylori 83: 1 reaction and 4 genes.
The model assigns no subsystems; reactions are grouped by the KEGG pathway of their KEGG reaction, so a group may be only a fragment of its pathway. Arrows are two-way because the pipeline did not curate directions.

1. R08034, EC 1.12.7.2, 1.12.99.6, 1.2.7.1, 1.2.7.4, 1.2.99.2, 2.1.1.245
   2,4-Diamino-6-nitrotoluene <=> 2,4-Diamino-6-hydroxylaminotoluene  (intracellular)
   Genes: HMPREF0462_1121 or HMPREF0462_1122 or HMPREF0462_1123 or HMPREF0462_1124

Genes: HMPREF0462_1121, HMPREF0462_1122, HMPREF0462_1123, HMPREF0462_1124

Subsystem: Nitrotoluene degradation